A KEGG organism pathway
Organism: Rickettsia rickettsii R (Prokaryotes > Bacteria > Alphaproteobacteria > Rickettsia)
Projected from a reference pathway through KEGG orthologs, so not all of it need apply to this organism.

Reactions:
  Succinate semialdehyde => Succinate. Succinate semialdehyde + NAD+ + H2O <=> Succinate + NADH + H+ (R00713, EC 1.2.1.16). Catalysed by succinate-semialdehyde dehydrogenase / glutarate-semialdehyde dehydrogenase: RRR_03335.
  Succinate semialdehyde => Succinate. Succinate semialdehyde + NADP+ + H2O <=> Succinate + NADPH + H+ (R00714, EC 1.2.1.16, 1.2.1.79). Catalysed by succinate-semialdehyde dehydrogenase / glutarate-semialdehyde dehydrogenase: RRR_03335.
  Acetoacetate <=> Acetoacetyl-CoA. Succinyl-CoA + Acetoacetate <=> Succinate + Acetoacetyl-CoA (R00410, EC 2.8.3.5). Catalysed by 3-oxoacid CoA-transferase subunit A: RRR_04660; 3-oxoacid CoA-transferase subunit B: RRR_04665.
  Succinate <=> Fumarate. Quinone + Succinate <=> Hydroquinone + Fumarate (R02164, EC 1.3.5.1). Catalysed by succinate dehydrogenase flavoprotein subunit: RRR_00945; succinate dehydrogenase iron-sulfur subunit: sdhB (RRR_00445); succinate dehydrogenase cytochrome b subunit: RRR_00935; succinate dehydrogenase membrane anchor subunit: RRR_00940.
  (R)-3-Hydroxybutanoyl-CoA <=> Acetoacetyl-CoA. (R)-3-Hydroxybutanoyl-CoA + NADP+ <=> Acetoacetyl-CoA + NADPH + H+ (R01977, EC 1.1.1.36). Catalysed by acetoacetyl-CoA reductase: RRR_00345.

This pathway is Butanoate metabolism - Rickettsia rickettsii R.
KEGG pathway rrr00650
Class: Metabolism > Carbohydrate metabolism
